Glycine and Serine Metabolism in an organism or community that the file does not name
Subsystem of P2_F2 (Mvgnu/glyclact), a genome-scale metabolic model of an organism or community that the file does not name. It holds 16 reactions and 20 genes.
The model file names no subsystems; reactions are grouped by the subsystem or pathway that their identifiers have in BiGG, VMH, KEGG or MetaCyc, so a group may be only a fragment of its pathway.

1. 4-hydroxy-L-threonine aldolase (4HTHRA)
   4-Hydroxy-L-threonine <-> Glycolaldehyde + Glycine  (cytosol)

2. Glycine hydroxymethyltransferase, reversible (GHMT2r), EC 2.1.2.1
   L-Serine + 5,6,7,8-Tetrahydrofolate <-> Glycine + H2O + 5,10-Methylenetetrahydrofolate  (cytosol)
   Genes: GBIGEBHN_01287

3. Glycine C-acetyltransferase (GLYAT), EC 2.3.1.29, 2.3.1.37
   Acetyl-CoA + Glycine <-> L-2-Amino-3-oxobutanoate + CoA  (cytosol)
   Genes: GBIGEBHN_00430 or GBIGEBHN_04326

4. (S)-alpha-hydroxyglutarate dehydrogenase (AHGDx), EC 1.1.1.272, 1.1.1.399
   (S)-2-Hydroxyglutarate + NAD+ <-> 2-Oxoglutarate + H+ + NADH  (cytosol)
   Genes: GBIGEBHN_03001

5. D-serine dehydrogenase (DSERDHr)
   NADP+ + D-Serine <-> 2-Aminomalonate semialdehyde + H+ + NADPH  (cytosol)
   Genes: GBIGEBHN_01605

6. L-serine dehydrogenase (LSERDHr), EC 1.1.1.276
   NADP+ + L-Serine <-> 2-Aminomalonate semialdehyde + H+ + NADPH  (cytosol)
   Genes: GBIGEBHN_01138 or GBIGEBHN_01605

7. Glycerate kinase (GLYCK2), EC 2.7.1.165, 2.7.1.31
   ATP + (R)-Glycerate -> D-Glycerate 2-phosphate + ADP + H+  (cytosol)
   Genes: GBIGEBHN_00465

8. Phosphoglycerate dehydrogenase (PGCD), EC 1.1.1.95
   3-Phospho-D-glycerate + NAD+ -> 3-Phosphohydroxypyruvate + H+ + NADH  (cytosol)
   Genes: GBIGEBHN_00070 or GBIGEBHN_00736 or GBIGEBHN_00743 or GBIGEBHN_01712 or GBIGEBHN_03001

9. Phosphoserine transaminase (PSERT), EC 2.6.1.52
   3-Phosphohydroxypyruvate + L-Glutamate -> 2-Oxoglutarate + O-Phospho-L-serine  (cytosol)
   Genes: GBIGEBHN_03733

10. Phosphoserine phosphatase (L-serine) (PSP_L), EC 3.1.3.3
   H2O + O-Phospho-L-serine -> Phosphate + L-Serine  (cytosol)
   Genes: GBIGEBHN_01464 or GBIGEBHN_04424

11. L-serine deaminase (SERD_L), EC 4.3.1.15, 4.3.1.17, 4.3.1.19
   L-Serine -> Ammonium + Pyruvate  (cytosol)
   Genes: GBIGEBHN_01928 or GBIGEBHN_03381

12. Phospho-L-serine phosphatase (periplasmic) (PSP_Lpp), EC 3.1.3.3
   H2O + O-Phospho-L-serine -> Phosphate + L-Serine  (periplasm)

13. Sarcosine oxidase (SARCOX), EC 1.5.3.1
   H2O + O2 + Sarcosine -> Formaldehyde + Glycine + Hydrogen peroxide  (cytosol)
   Genes: GBIGEBHN_01932 or GBIGEBHN_04497

14. D-serine deaminase (SERD_D), EC 4.3.1.18
   D-Serine -> Ammonium + Pyruvate  (cytosol)
   Genes: GBIGEBHN_03382

15. S-2-hydroxyglutarate oxidase (SHGO)
   (S)-2-Hydroxyglutarate + O2 -> 2-Oxoglutarate + Hydrogen peroxide  (cytosol)

16. L-threonine dehydrogenase (THRD), EC 1.1.1.103
   NAD+ + L-Threonine -> L-2-Amino-3-oxobutanoate + H+ + NADH  (cytosol)
   Genes: GBIGEBHN_00431

Genes: GBIGEBHN_03001, GBIGEBHN_01605, GBIGEBHN_01287, GBIGEBHN_00430, GBIGEBHN_04326, GBIGEBHN_00465, GBIGEBHN_01138, GBIGEBHN_00070, GBIGEBHN_00736, GBIGEBHN_00743, GBIGEBHN_01712, GBIGEBHN_03733, GBIGEBHN_01464, GBIGEBHN_04424, GBIGEBHN_01932, GBIGEBHN_04497, GBIGEBHN_03382, GBIGEBHN_01928, GBIGEBHN_03381, GBIGEBHN_00431